Cardiolipin Biosynthesis CL(18:2(9Z,12Z)/16:0/20:3(11Z,14Z,17Z)/20:5(5Z,8Z,11Z,14Z,17Z)) (SMP0216947)

Organism: Homo sapiens
Category: Metabolite Pathway / Metabolic

Summary
Cardiolipin (CL) is an important component of the inner mitochondrial membrane where it constitutes about 20% of the total lipid composition. It is essential for the optimal function of numerous enzymes that are involved in mitochondrial energy metabolism (Wikipedia). Cardiolipin biosynthesis occurs mainly in the mitochondria, but there also exists an alternative synthesis route for CDP-diacylglycerol that takes place in the endoplasmic reticulum. This second route may supplement this pathway. All membrane-localized enzymes are coloured dark green in the image. First, dihydroxyacetone phosphate (or glycerone phosphate) from glycolysis is used by the cytosolic enzyme glycerol-3-phosphate dehydrogenase [NAD(+)] to synthesize sn-glycerol 3-phosphate. Second, the mitochondrial outer membrane enzyme glycerol-3-phosphate acyltransferase esterifies an acyl-group to the sn-1 position of sn-glycerol 3-phosphate to form 1-acyl-sn-glycerol 3-phosphate (lysophosphatidic acid or LPA). Third, the enzyme 1-acyl-sn-glycerol-3-phosphate acyltransferase converts LPA into phosphatidic acid (PA or 1,2-diacyl-sn-glycerol 3-phosphate) by esterifying an acyl-group to the sn-2 position of the glycerol backbone. PA is then transferred to the inner mitochondrial membrane to continue cardiolipin synthesis. Fourth, magnesium-dependent phosphatidate cytidylyltransferase catalyzes the conversion of PA into CDP-diacylglycerol. Fifth, CDP-diacylglycerol--glycerol-3-phosphate 3-phosphatidyltransferase synthesizes phosphatidylglycerophosphate (PGP). Sixth, phosphatidylglycerophosphatase and protein-tyrosine phosphatase dephosphorylates PGP to form phosphatidylglycerol (PG). Last, cardiolipin synthase catalyzes the synthesis of cardiolipin by transferring a phosphatidyl group from a second CDP-diacylglycerol to PG. It requires a divalent metal cation cofactor.

References
PMID 16678169, PMID 21173190, PMID 22409430, PMID 16460752, PMID 24549054, PMID 7772607, PMID 14702039, PMID 17974005